One subsystem of 2026098.4 (emmamglass/bacterialvaginosis_interactions), a genome-scale metabolic model of Bifidobacteriaceae bacterium NR026: 6 reactions and 4 genes.
The model file names no subsystems; reactions are grouped by the subsystem or pathway that their identifiers have in BiGG, VMH, KEGG or MetaCyc, so a group may be only a fragment of its pathway.
Identifiers like gvh:HMPREF9231_0090 are KEGG genes, often of other species, which seem to stand in for this genome's matching genes.

- 4-Methyl-5--2-hydroxyethyl-thiazole + ATP <-> 4-Methyl-5--2-phosphoethyl-thiazole + ADP + H+ in the cytosol. Hydroxyethylthiazole Kinase (EC 2.7.1.50), encoded by gvh:HMPREF9231_0090.
- Toxopyrimidine + ATP <-> ADP + H+ + 4-Amino-5-phosphomethyl-2-methylpyrimidine in the cytosol. Hydroxymethylpyrimidine Kinase (Phosphorylating) (EC 2.7.1.49), encoded by gvg:HMPREF0421_20209.
- 4-Amino-5-phosphomethyl-2-methylpyrimidine + ATP <-> 4-Amino-2-methyl-5-diphosphomethylpyrimidine + ADP in the cytosol. Hydroxymethylpyrimidine Phosphokinase (EC 2.7.4.7), encoded by gvg:HMPREF0421_20209.
- Thiamine phosphate + H2O -> Thiamin + Phosphate + H+ in the cytosol. Rxnqt-4191.D (EC 3.1.3.-, 3.1.3.100, 3.1.3.2), encoded by psuu:Psuf_007680.
- ATP + Thiamin <-> AMP + TPP + H+ in the cytosol. Thiamine Pyrophosphokinase (EC 2.7.6.2), encoded by gvg:HMPREF0421_21167.
- H2O + TPP <-> Phosphate + H+ + Thiamine phosphate in the cytosol. Thiamin Diphosphate Phosphohydrolase (EC 3.6.1.15), encoded by psuu:Psuf_007680.

Subsystem: Thiamine metabolism